No description (dengxiao01/model_contorl): Peptidoglycan biosynthesis
Organism: Aliivibrio fischeri ES114
3 reactions and 3 genes.
The model file names no subsystems; reactions are grouped by the subsystem or pathway that their identifiers have in BiGG, VMH, KEGG or MetaCyc, so a group may be only a fragment of its pathway.

1. mnxr109723, EC 3.6.1.27
   di-trans,octa-cis-undecaprenyl diphosphate + H2O ⇌ H(+) + di-trans,octa-cis-undecaprenyl phosphate + phosphate  (generic compartment 1)
   Genes: uppP;VF_2245

2. mnxr109725, EC 2.7.8.13
   UMP + di-trans-octa-cis-undecaprenyl diphospho-N-acetyl-alpha-D-muramoyl-L-alanyl-D-glutamyl-meso-2,6-diaminopimeloyl-D-alanyl-D-alanine ⇌ UDP-N-acetyl-alpha-D-muramoyl-L-alanyl-gamma-D-glutamyl-meso-2,6-diaminopimeloyl-D-alanyl-D-alanine + di-trans,octa-cis-undecaprenyl phosphate  (generic compartment 1)
   Genes: mraY;VF_2204

3. mnxr151860, EC 2.4.1.227
   UDP + H(+) + di-trans-octa-cis-undecaprenyl diphospho-[N-acetyl-alpha-D-glucosaminyl-(1->4)]-N-acetyl-alpha-D-muramoyl-L-alanyl-D-glutamyl-meso-2,6-diaminopimeloyl-D-alanyl-D-alanine ⇌ UDP-N-acetyl-alpha-D-glucosamine + di-trans-octa-cis-undecaprenyl diphospho-N-acetyl-alpha-D-muramoyl-L-alanyl-D-glutamyl-meso-2,6-diaminopimeloyl-D-alanyl-D-alanine  (generic compartment 1)
   Genes: murG;VF_2201

Genes: uppP;VF_2245, mraY;VF_2204, murG;VF_2201